Peptostreptococcaceae_MAG_01__testmultiplegenomes_RAST_fbamodel_SEED_model (TheMEMOLab/SalmonMicrobialGenomeAtlas_SMGA): Lysine biosynthesis
Organism: an organism or community that the file does not name
10 reactions and 8 genes.
The model file names no subsystems; reactions are grouped by the subsystem or pathway that their identifiers have in BiGG, VMH, KEGG or MetaCyc, so a group may be only a fragment of its pathway.

reaction | equation | compartment | EC | gene rule | PMID
rxn01972_c0: N6-Acetyl-LL-2,6-diaminoheptanedioate amidohydrolase | H2O + N-acetyl-LL-2,6-diaminopimelate ⇌ Acetate + LL-2,6-Diaminopimelate | cytosol_0 | 3.5.1.47 | Peptostreptococcaceae_MAG_01__testmultiplegenomes.RAST.CDS.29 | -
rxn03012_c0: rxn03012 | L-2-Amino-6-oxopimelate → H2O + H+ + tetrahydrodipicolinate | cytosol_0 | 3.5.99.- | unknown gene | -
rxn03030_c0: Acetyl-CoA:L-2,3,4,5-tetrahydrodipicolinate N2-acetyltransferase | H2O + Acetyl-CoA + tetrahydrodipicolinate → CoA + L-2-Acetamido-6-oxopimelate | cytosol_0 | 2.3.1.89 | Peptostreptococcaceae_MAG_01__testmultiplegenomes.RAST.CDS.1629 | -
rxn02929_c0: 2,3,4,5-Tetrahydrodipicolinate:NADP+ oxidoreductase | NADP + tetrahydrodipicolinate ⇌ NADPH + H+ + Dihydrodipicolinate | cytosol_0 | 1.3.1.26 | Peptostreptococcaceae_MAG_01__testmultiplegenomes.RAST.CDS.1628 or Peptostreptococcaceae_MAG_01__testmultiplegenomes.RAST.CDS.620 | -
rxn39452_c0: 2,3,4,5-tetrahydrodipicolinate:NADP+ 4-oxidoreductase | H2O + NADP + tetrahydrodipicolinate ⇌ NADPH + H+ + (2S,4S)-4-Hydroxy-2,3,4,5-tetrahydrodipicolinate | cytosol_0 | - | Peptostreptococcaceae_MAG_01__testmultiplegenomes.RAST.CDS.620 or Peptostreptococcaceae_MAG_01__testmultiplegenomes.RAST.CDS.1628 | -
rxn40037_c0: L-aspartate-4-semialdehyde hydro-lyase [adding pyruvate and cyclizing; (2S,4S)-4-hydroxy-2,3,4,5-tetrahydrodipicolinate-forming] | Pyruvate + L-Aspartate4-semialdehyde ⇌ H2O + H+ + (2S,4S)-4-Hydroxy-2,3,4,5-tetrahydrodipicolinate | cytosol_0 | 4.3.3.7 | Peptostreptococcaceae_MAG_01__testmultiplegenomes.RAST.CDS.1627 | -
rxn39451_c0: 2,3,4,5-tetrahydrodipicolinate:NAD+ 4-oxidoreductase | H2O + NAD + tetrahydrodipicolinate ⇌ NADH + H+ + (2S,4S)-4-Hydroxy-2,3,4,5-tetrahydrodipicolinate | cytosol_0 | 1.17.1.8 | Peptostreptococcaceae_MAG_01__testmultiplegenomes.RAST.CDS.620 or Peptostreptococcaceae_MAG_01__testmultiplegenomes.RAST.CDS.1628 | -
rxn02011_c0: UDP N acetylmuramoyl L alanyl D glutamate L meso 2 6 diaminoheptanedioate gamma ligase ADP forming | ATP + meso-2,6-Diaminopimelate + UDP-N-acetylmuramoyl-L-alanyl-D-glutamate → ADP + Phosphate + H+ + UDP-N-acetylmuramoyl-L-alanyl-D-gamma-glutamyl-meso-2-6-diaminopimelate | cytosol_0 | 6.3.2.13 | Peptostreptococcaceae_MAG_01__testmultiplegenomes.RAST.CDS.704 | -
rxn03164_c0: UDP N acetylmuramoyl L alanyl D glutamyl meso 2 6 diaminoheptanedioate D alanyl D alanine ligaseADP forming | ATP + Ala-Ala + UDP-N-acetylmuramoyl-L-alanyl-D-gamma-glutamyl-meso-2-6-diaminopimelate → ADP + Phosphate + H+ + UDP-N-acetylmuramoyl-L-alanyl-D-glutamyl-6-carboxy-L-lysyl-D-alanyl- D-alanine | cytosol_0 | 6.3.2.10, 6.3.2.15 | Peptostreptococcaceae_MAG_01__testmultiplegenomes.RAST.CDS.246 | -
rxn00313_c0: meso 2 6 diaminoheptanedioate carboxy lyase L lysine forming | H+ + meso-2,6-Diaminopimelate → CO2 + L-Lysine | cytosol_0 | 4.1.1.20 | Peptostreptococcaceae_MAG_01__testmultiplegenomes.RAST.CDS.376 | -